Pathway: Citrate cycle (TCA cycle) - Agarivorans sp. B2Z047
KEGG pathway agq00020
Organism: Agarivorans sp. B2Z047 (Prokaryotes > Bacteria > other Gammaproteobacteria > Agarivorans)
Derived from the reference map by orthology, which does not show that the pathway is active here.
Class: Metabolism > Carbohydrate metabolism

The citrate cycle (TCA cycle, Krebs cycle) is an important aerobic pathway for the final steps of the oxidation of carbohydrates and fatty acids. The cycle starts with acetyl-CoA, the activated form of acetate, derived from glycolysis and pyruvate oxidation for carbohydrates and from beta oxidation of fatty acids. The two-carbon acetyl group in acetyl-CoA is transferred to the four-carbon compound of oxaloacetate to form the six-carbon compound of citrate. In a series of reactions two carbons in citrate are oxidized to CO2 and the reaction pathway supplies NADH for use in the oxidative phosphorylation and other metabolic processes. The pathway also supplies important precursor metabolites including 2-oxoglutarate. At the end of the cycle the remaining four-carbon part is transformed back to oxaloacetate. According to the genome sequence data, many organisms seem to lack genes for the full cycle, but contain genes for specific segments.

Citrate cycle (TCA cycle, Krebs cycle) (module M00009, complete in this genome)
1) Acetyl-CoA + Oxaloacetate <=> Citrate. Citrate + CoA <=> Acetyl-CoA + H2O + Oxaloacetate (R00351, EC 2.3.3.1). Catalysed by citrate synthase: gltA (LQZ07_15010).
2) Citrate <=> Isocitrate. Citrate <=> cis-Aconitate + H2O (R01325, EC 4.2.1.3). Catalysed by aconitate hydratase 2 / 2-methylisocitrate dehydratase: acnB (LQZ07_05220). Then: Isocitrate <=> cis-Aconitate + H2O (R01900, EC 4.2.1.3). Catalysed by aconitate hydratase 2 / 2-methylisocitrate dehydratase: acnB. Alternatively: Citrate <=> Isocitrate (R01324, EC 4.2.1.3). Catalysed by aconitate hydratase 2 / 2-methylisocitrate dehydratase: acnB.
3) Isocitrate => 2-Oxoglutarate. Isocitrate + NADP+ <=> Oxalosuccinate + NADPH + H+ (R01899, EC 1.1.1.42). Catalysed by isocitrate dehydrogenase: icd (LQZ07_06550), LQZ07_12005. Then: Oxalosuccinate <=> 2-Oxoglutarate + CO2 (R00268, EC 1.1.1.42). Catalysed by isocitrate dehydrogenase: icd, LQZ07_12005. Alternatively: Isocitrate + NADP+ <=> 2-Oxoglutarate + CO2 + NADPH + H+ (R00267, EC 1.1.1.42). Catalysed by isocitrate dehydrogenase: icd, LQZ07_12005. Alternatively: Isocitrate + NAD+ <=> 2-Oxoglutarate + CO2 + NADH + H+ (R00709, EC 1.1.1.41). Catalysed by isocitrate dehydrogenase (NAD+): LQZ07_09705.
4) 2-Oxoglutarate + Enzyme N6-(lipoyl)lysine => [Dihydrolipoyllysine-residue succinyltransferase] S-succinyldihydrolipoyllysine. 2-Oxoglutarate + Thiamin diphosphate <=> 3-Carboxy-1-hydroxypropyl-ThPP + CO2 (R00621, EC 1.2.4.2). Catalysed by 2-oxoglutarate dehydrogenase E1 component: sucA (LQZ07_14985). Then: 3-Carboxy-1-hydroxypropyl-ThPP + Enzyme N6-(lipoyl)lysine <=> [Dihydrolipoyllysine-residue succinyltransferase] S-succinyldihydrolipoyllysine + Thiamin diphosphate (R03316, EC 1.2.4.2). Catalysed by 2-oxoglutarate dehydrogenase E1 component: sucA. Alternatively: 2-Oxoglutarate + Enzyme N6-(lipoyl)lysine <=> [Dihydrolipoyllysine-residue succinyltransferase] S-succinyldihydrolipoyllysine + CO2 (R01700, EC 1.2.4.2). Catalysed by 2-oxoglutarate dehydrogenase E1 component: sucA.
5) [Dihydrolipoyllysine-residue succinyltransferase] S-succinyldihydrolipoyllysine <=> Succinyl-CoA + Enzyme N6-(dihydrolipoyl)lysine. Succinyl-CoA + Enzyme N6-(dihydrolipoyl)lysine <=> CoA + [Dihydrolipoyllysine-residue succinyltransferase] S-succinyldihydrolipoyllysine (R02570, EC 2.3.1.61). Catalysed by 2-oxoglutarate dehydrogenase E2 component (dihydrolipoamide succinyltransferase): odhB (LQZ07_14980).
6) Enzyme N6-(dihydrolipoyl)lysine <=> Enzyme N6-(lipoyl)lysine. Enzyme N6-(dihydrolipoyl)lysine + NAD+ <=> Enzyme N6-(lipoyl)lysine + NADH + H+ (R07618, EC 1.8.1.4). Catalysed by dihydrolipoyl dehydrogenase: lpdA (LQZ07_05210), LQZ07_23610.
7) Succinyl-CoA <=> Succinate. ATP + Succinate + CoA <=> ADP + Orthophosphate + Succinyl-CoA (R00405, EC 6.2.1.5). Catalysed by succinyl-CoA synthetase alpha subunit: sucD (LQZ07_14970); succinyl-CoA synthetase beta subunit: sucC (LQZ07_14975).
8) Succinate <=> Fumarate. Quinone + Succinate <=> Hydroquinone + Fumarate (R02164, EC 1.3.5.1). Catalysed by succinate dehydrogenase flavoprotein subunit: sdhA (LQZ07_14995); succinate dehydrogenase iron-sulfur subunit: LQZ07_14990; succinate dehydrogenase cytochrome b subunit: sdhC (LQZ07_15005); succinate dehydrogenase membrane anchor subunit: sdhD (LQZ07_15000); succinate dehydrogenase flavoprotein subunit: frdA (LQZ07_22275); succinate dehydrogenase iron-sulfur subunit: LQZ07_22280; succinate dehydrogenase subunit C: LQZ07_22285; succinate dehydrogenase subunit D: frdD (LQZ07_22290).
9) Fumarate <=> (S)-Malate. (S)-Malate <=> Fumarate + H2O (R01082, EC 4.2.1.2). Catalysed by fumarate hydratase, class I: LQZ07_14575.
10) (S)-Malate <=> Oxaloacetate. (S)-Malate + NAD+ <=> Oxaloacetate + NADH + H+ (R00342, EC 1.1.1.37). Catalysed by malate dehydrogenase: mdh (LQZ07_05270).

Pyruvate oxidation, pyruvate => acetyl-CoA (module M00307, complete in this genome)
1) Pyruvate + Thiamin diphosphate => 2-(alpha-Hydroxyethyl)thiamine diphosphate. Pyruvate + Thiamin diphosphate <=> 2-(alpha-Hydroxyethyl)thiamine diphosphate + CO2 (R00014, EC 1.2.4.1). Catalysed by pyruvate dehydrogenase E1 component: aceE (LQZ07_05200).
2) 2-(alpha-Hydroxyethyl)thiamine diphosphate + Enzyme N6-(lipoyl)lysine <=> [Dihydrolipoyllysine-residue acetyltransferase] S-acetyldihydrolipoyllysine + Thiamin diphosphate (R03270, EC 1.2.4.1). Catalysed by pyruvate dehydrogenase E1 component: aceE.
3) [Dihydrolipoyllysine-residue acetyltransferase] S-acetyldihydrolipoyllysine <=> Acetyl-CoA + Enzyme N6-(dihydrolipoyl)lysine. Acetyl-CoA + Enzyme N6-(dihydrolipoyl)lysine <=> CoA + [Dihydrolipoyllysine-residue acetyltransferase] S-acetyldihydrolipoyllysine (R02569, EC 2.3.1.12). Catalysed by pyruvate dehydrogenase E2 component (dihydrolipoyllysine-residue acetyltransferase): aceF (LQZ07_05205).
- Alternative to steps 1-3: Pyruvate => Acetyl-CoA. Pyruvate + CoA + NAD+ <=> Acetyl-CoA + CO2 + NADH + H+ (R00209, EC 1.2.1.104). Catalysed by pyruvate dehydrogenase E1 component: aceE; dihydrolipoyl dehydrogenase: lpdA, LQZ07_23610; pyruvate dehydrogenase E2 component (dihydrolipoyllysine-residue acetyltransferase): aceF.
4) Enzyme N6-(dihydrolipoyl)lysine <=> Enzyme N6-(lipoyl)lysine. Reaction R07618 (lpdA, LQZ07_23610), as in step 6 of module M00009.

Further reactions
- Oxaloacetate => Phosphoenolpyruvate. ATP + Oxaloacetate <=> ADP + Phosphoenolpyruvate + CO2 (R00341, EC 4.1.1.49). Catalysed by phosphoenolpyruvate carboxykinase (ATP): pckA (LQZ07_01550).

Compounds on the reference map, across all species
Pyruvate; Acetyl-CoA; 2-Oxoglutarate; Oxaloacetate; Succinate; Thiamin diphosphate; Phosphoenolpyruvate; Succinyl-CoA; Fumarate; (S)-Malate; Citrate; Isocitrate; cis-Aconitate; 2-(alpha-Hydroxyethyl)thiamine diphosphate; Oxalosuccinate; 3-Carboxy-1-hydroxypropyl-ThPP; Enzyme N6-(lipoyl)lysine; Enzyme N6-(dihydrolipoyl)lysine; [Dihydrolipoyllysine-residue succinyltransferase] S-succinyldihydrolipoyllysine; [Dihydrolipoyllysine-residue acetyltransferase] S-acetyldihydrolipoyllysine

Modules complete in this genome
- Citrate cycle, first carbon oxidation, oxaloacetate => 2-oxoglutarate (M00010)
- Citrate cycle, second carbon oxidation, 2-oxoglutarate => oxaloacetate (M00011)
- Gluconeogenesis, oxaloacetate => fructose-6P (M00003)
- Citrate cycle (TCA cycle, Krebs cycle) (M00009)
- Pyruvate oxidation, pyruvate => acetyl-CoA (M00307)
- Methylcitrate cycle (M00982)

Related pathways
- Glycolysis / Gluconeogenesis; Ascorbate and aldarate metabolism; Fatty acid biosynthesis; Fatty acid degradation; Oxidative phosphorylation; Arginine biosynthesis; Alanine, aspartate and glutamate metabolism; Valine, leucine and isoleucine degradation; Tyrosine metabolism; D-Amino acid metabolism; Glyoxylate and dicarboxylate metabolism
